KBase model GCF_000626675.1: Starch and sucrose metabolism
Organism: Corynebacterium glyciniphilum AJ 3170
6 reactions and 4 genes.
The model file names no subsystems; reactions are grouped by the subsystem or pathway that their identifiers have in BiGG, VMH, KEGG or MetaCyc, so a group may be only a fragment of its pathway.

1. alpha,alpha-Trehalose:orthophosphate beta-D-glucosyltransferase (rxn01966_c0), EC 2.4.1.64
   Phosphate + TRHL <-> D-Glucose + beta-D-Glucose 1-phosphate  (cytosol)
   Genes: CGLY_RS03020

2. Maltose:phosphate 1-beta-D-glucosyltransferase (rxn01132_c0), EC 2.4.1.8
   Phosphate + Maltose <-> D-Glucose + beta-D-Glucose 1-phosphate  (cytosol)
   Genes: CGLY_RS03020

3. beta-D-Glucose 1-phosphate 1,6-phosphomutase (rxn01967_c0), EC 5.4.2.6
   beta-D-Glucose 1-phosphate <-> beta-D-Glucose 6-phosphate  (cytosol)
   Genes: CGLY_RS03015

4. cellobiose glucohydrolase (rxn00020_c0), EC 3.2.1.21
   H2O + CELB -> 2 beta-D-Glucose  (cytosol)
   Genes: CGLY_RS16005

5. Sucrose 6-phosphate fructohydrolase (rxn02760_c0), EC 3.2.1.26
   H2O + 6-Phosphosucrose <-> D-glucose-6-phosphate + D-Fructose  (cytosol)
   Genes: CGLY_RS00115

6. cellobiose glucohydrolase (rxn00222_c0), EC 3.2.1.21, 3.2.1.74
   H2O + CELB -> 2 D-Glucose  (cytosol)
   Genes: CGLY_RS16005